Fatty acid activation in an organism or community that the file does not name
Subsystem of 17522 (SBRG/Pseudomonas_putida_GEMs), a genome-scale metabolic model of an organism or community that the file does not name. It holds 7 reactions and 2 genes.
The model file names no subsystems; reactions are grouped by the subsystem or pathway that their identifiers have in BiGG, VMH, KEGG or MetaCyc, so a group may be only a fragment of its pathway.

1. C160 fatty acid activation (FACOAL160), EC 6.2.1.3
   ATP + CoA + Hexadecanoate (n-C16:0) => AMP + Palmitoyl-CoA (n-C16:0CoA) + Diphosphate  (cytosol)
   Genes: PP_4549 or PP_4550

2. fatty acid CoA ligase hexadecenoate (FACOAL161), EC 6.2.1.3
   ATP + CoA + Hexadecenoate (n-C16:1) => AMP + Hexadecenoyl-CoA (n-C16:1CoA) + Diphosphate  (cytosol)
   Genes: PP_4549 or PP_4550

3. C180 fatty acid activation (FACOAL180), EC 6.2.1.3
   ATP + CoA + Octadecanoate (n-C18:0) => AMP + Diphosphate + Stearoyl-CoA (n-C18:0CoA)  (cytosol)
   Genes: PP_4549 or PP_4550

4. fatty acid CoA ligase (FACOAL1812), EC 6.2.1.3
   ATP + CoA + Vaccenic acid => AMP + Diphosphate + Vaccenyl coenzyme A  (cytosol)
   Genes: PP_4549 or PP_4550

5. C181 fatty acid activation (FACOAL181), EC 6.2.1.3
   ATP + CoA + Octadecenoate (n-C18:1) => AMP + Octadecenoyl-CoA (n-C18:1CoA) + Diphosphate  (cytosol)
   Genes: PP_4549 or PP_4550

6. fatty acid CoA ligase (FACOAL1821), EC 6.2.1.3
   ATP + CoA + Linoleic acid (all cis C18:2) n-6 => AMP + Linoleic coenzyme A + Diphosphate  (cytosol)
   Genes: PP_4549 or PP_4550

7. fatty acid CoA ligase octanoate (FACOAL80), EC 6.2.1.2
   ATP + CoA + Octanoate (n-C8:0) => AMP + Octanoyl-CoA (n-C8:0CoA) + Diphosphate  (cytosol)
   Genes: PP_4549 or PP_4550

Genes: PP_4549, PP_4550